Tryptophan metabolism - Hydrogenophaga sp. ANAO-22
KEGG pathway hyda00380
Organism: Hydrogenophaga sp. ANAO-22 (Prokaryotes > Bacteria > Betaproteobacteria > Hydrogenophaga)
Genes are placed on KEGG's reference pathway by orthology. The organism may not use every step.
Class: Metabolism > Amino acid metabolism

## Tryptophan metabolism, tryptophan => kynurenine => 2-aminomuconate (module M00038, partly present)
1) L-Tryptophan => L-Formylkynurenine. L-Tryptophan + Oxygen <=> L-Formylkynurenine (R00678, EC 1.13.11.11). Catalysed by tryptophan 2,3-dioxygenase: kynA (ABSY19_22520).
2) L-Formylkynurenine => L-Kynurenine. L-Formylkynurenine + H2O <=> Formate + L-Kynurenine (R01959, EC 3.5.1.9). Catalysed by arylformamidase: kynB (ABSY19_22530).
3) L-Kynurenine => 3-Hydroxy-L-kynurenine. Reaction R01960. No gene is listed for this step.
4) 3-Hydroxy-L-kynurenine => 3-Hydroxyanthranilate. 3-Hydroxy-L-kynurenine + H2O <=> 3-Hydroxyanthranilate + L-Alanine (R02668, EC 3.7.1.3). Catalysed by kynureninase: kynU (ABSY19_22525).
5) 3-Hydroxyanthranilate => 2-Amino-3-carboxymuconate semialdehyde. Reaction R02665. No gene is listed for this step.
6) 2-Amino-3-carboxymuconate semialdehyde => 2-Aminomuconate semialdehyde. 2-Amino-3-carboxymuconate semialdehyde <=> 2-Aminomuconate semialdehyde + CO2 (R04323, EC 4.1.1.45). Catalysed by aminocarboxymuconate-semialdehyde decarboxylase: ABSY19_17955.
7) 2-Aminomuconate semialdehyde => 2-Aminomuconate. Reaction R03889. No gene is listed for this step.

## Further reactions
3-Hydroxyanthranilate => Cinnavalininate. 2 3-Hydroxyanthranilate + 4 Oxygen <=> Cinnavalininate + 2 Superoxide + 2 Hydrogen peroxide + 2 H+ (R02670, EC 1.11.1.21, 1.11.1.6). Catalysed by catalase: ABSY19_04500, ABSY19_05525; catalase-peroxidase: katG (ABSY19_11160).
(Indol-3-yl)acetamide => Indole-3-acetate. (Indol-3-yl)acetamide + H2O <=> Indole-3-acetate + Ammonia (R03096, EC 3.5.1.4). Catalysed by amidase: ABSY19_05095, ABSY19_14415.
3-Indoleacetonitrile => Indole-3-acetate. 3-Indoleacetonitrile + 2 H2O <=> Indole-3-acetate + Ammonia (R03093, EC 3.5.5.1). Catalysed by nitrilase: ABSY19_19050.
L-Formylkynurenine => Formylanthranilate. L-Formylkynurenine + H2O <=> Formylanthranilate + L-Alanine (R03936, EC 3.7.1.3). Catalysed by kynureninase: kynU.
Formylanthranilate => Anthranilate. Formylanthranilate + H2O <=> Formate + Anthranilate (R00988, EC 3.5.1.9). Catalysed by arylformamidase: kynB.
L-Kynurenine => Anthranilate. L-Kynurenine + H2O <=> Anthranilate + L-Alanine (R00987, EC 3.7.1.3). Catalysed by kynureninase: kynU.
2-Oxoadipate => Glutaryl-CoA. 2-Oxoadipate + CoA + NAD+ <=> Glutaryl-CoA + CO2 + NADH + H+ (R01933, EC 1.2.1.-). Catalysed by dihydrolipoyl dehydrogenase: lpdA (ABSY19_01510), lpdA (ABSY19_01570); 2-oxoglutarate dehydrogenase E2 component (dihydrolipoamide succinyltransferase): odhB (ABSY19_01515).
Glutaryl-CoA => Crotonoyl-CoA. Glutaryl-CoA + Electron-transferring flavoprotein <=> Crotonoyl-CoA + Reduced electron-transferring flavoprotein + CO2 (R02488, EC 1.3.8.6). Catalysed by glutaryl-CoA dehydrogenase: ABSY19_05370.
Crotonoyl-CoA => (S)-3-Hydroxybutanoyl-CoA. (S)-3-Hydroxybutanoyl-CoA <=> Crotonoyl-CoA + H2O (R03026, EC 4.2.1.17). Catalysed by enoyl-CoA hydratase: ABSY19_00445, ABSY19_12195, ABSY19_17970, ABSY19_18980; 3-hydroxyacyl-CoA dehydrogenase / enoyl-CoA hydratase / 3-hydroxybutyryl-CoA epimerase: ABSY19_00250, ABSY19_01235, ABSY19_20875.
(S)-3-Hydroxybutanoyl-CoA => Acetoacetyl-CoA. (S)-3-Hydroxybutanoyl-CoA + NAD+ <=> Acetoacetyl-CoA + NADH + H+ (R01975, EC 1.1.1.35). Catalysed by 3-hydroxyacyl-CoA dehydrogenase / enoyl-CoA hydratase / 3-hydroxybutyryl-CoA epimerase: ABSY19_00250, ABSY19_01235, ABSY19_20875.
Acetoacetyl-CoA => Acetyl-CoA. 2 Acetyl-CoA <=> CoA + Acetoacetyl-CoA (R00238, EC 2.3.1.9). Catalysed by acetyl-CoA C-acetyltransferase: ABSY19_00255, ABSY19_00455, ABSY19_01085, ABSY19_01230, ABSY19_10870, ABSY19_20880, bktB (ABSY19_22960), ABSY19_24500, ABSY19_24660.
5-Hydroxy-N-formylkynurenine => 5-Hydroxykynurenine. 5-Hydroxy-N-formylkynurenine + H2O <=> 5-Hydroxykynurenine + Formate (R04911, EC 3.5.1.9). Catalysed by arylformamidase: kynB.
